One subsystem of Path2Models BMID000000142226, a genome-scale metabolic model of Azoarcus sp. KH32C: 27 reactions and 22 genes.
The model assigns no subsystems; reactions are grouped by the KEGG pathway of their KEGG reaction, so a group may be only a fragment of its pathway. Arrows are two-way because the pipeline did not curate directions.

1. 4-(2-carboxyphenyl)-4-oxobutanoyl-CoA dehydratase (cyclizing), EC 4.1.3.36
   H2O + 1,4-dihydroxy-2-naphthoyl-CoA(4-) <-> H(+) + 4-(2'-carboxyphenyl)-4-oxobutyryl-CoA  (intracellular)
   Genes: AZKH_p0488

2. S-adenosyl-L-methionine:3-(all-trans-octaprenyl)benzene-1,2-diol 2-O-methyltransferase, EC 2.1.1.222, 2.1.1.64
   H(+) + 2-methoxy-6-(all-trans-octaprenyl)phenol + S-adenosyl-L-homocysteine <-> S-adenosyl-L-methionine + 3-(all-trans-octaprenyl)benzene-1,2-diol  (intracellular)
   Genes: AZKH_1531 or AZKH_3564

3. R04987, EC 1.14.13.-
   3-(all-trans-octaprenyl)benzene-1,2-diol + H2O + NADP(+) <-> H(+) + 2-octaprenylphenol + dioxygen + NADPH  (intracellular)
   Genes: AZKH_0494

4. 3-octaprenyl-4-hydroxybenzoate carboxy-lyase, EC 4.1.1.-
   H(+) + 4-hydroxy-3-octaprenylbenzoate <-> CO(2) + 2-octaprenylphenol  (intracellular)
   Genes: AZKH_4233 or AZKH_4469 or AZKH_p0132 or AZKH_p0134 or AZKH_p0137

5. 4-hydroxy-3-polyprenylbenzoate carboxy-lyase, EC 4.1.1.-
   H(+) + 4-Hydroxy-3-polyprenylbenzoate <-> CO(2) + 2-Polyprenylphenol  (intracellular)
   Genes: AZKH_4233 or AZKH_4469 or AZKH_p0132 or AZKH_p0134 or AZKH_p0137

6. 2-polyprenylphenol,NADPH:oxygen oxidoreductase (6-hydroxylating)
   H2O + NADP(+) + 2-Polyprenyl-6-hydroxyphenol <-> H(+) + dioxygen + 2-Polyprenylphenol + NADPH  (intracellular)
   Genes: AZKH_0494

7. 4-Hydroxyphenylpyruvate:oxygen oxidoreductase (hydroxylating,decarboxylating), EC 1.13.11.27
   CO(2) + homogentisate <-> 3-(4-hydroxyphenyl)pyruvate + dioxygen  (intracellular)
   Genes: AZKH_p0307

8. L-tyrosine:2-oxoglutarate aminotransferase, EC 2.6.1.1, 2.6.1.5, 2.6.1.57, 2.6.1.9
   2-oxoglutarate + L-tyrosine zwitterion <-> 3-(4-hydroxyphenyl)pyruvate + L-glutamate  (intracellular)
   Genes: AZKH_0756 or AZKH_0438 or AZKH_2862

9. R08775, EC 1.14.13.-
   H2O + NADP(+) + 2-Polyprenyl-3-methyl-5-hydroxy-6-methoxy-1,4-benzoquinone <-> H(+) + dioxygen + NADPH + 2-Polyprenyl-3-methyl-6-methoxy-1,4-benzoquinone  (intracellular)
   Genes: AZKH_1054

10. R08774, EC 2.1.1.201
   S-adenosyl-L-homocysteine + 2-Polyprenyl-3-methyl-6-methoxy-1,4-benzoquinone <-> S-adenosyl-L-methionine + 2-Polyprenyl-6-methoxy-1,4-benzoquinone  (intracellular)
   Genes: AZKH_0121

11. R08773, EC 1.14.13.-
   H2O + 2-Polyprenyl-6-methoxy-1,4-benzoquinone <-> dioxygen + 2-Polyprenyl-6-methoxyphenol  (intracellular)
   Genes: AZKH_0923

12. S-adenosyl-L-methionine:3-polyprenylcatechol 1-O-methyltransferase, EC 2.1.1.222
   H(+) + S-adenosyl-L-homocysteine + 2-Polyprenyl-6-methoxyphenol <-> S-adenosyl-L-methionine + 2-Polyprenyl-6-hydroxyphenol  (intracellular)
   Genes: AZKH_1531 or AZKH_3564

13. R08781, EC 2.1.1.114, 2.1.1.64
   S-adenosyl-L-homocysteine + Ubiquinone <-> S-adenosyl-L-methionine + 2-Polyprenyl-3-methyl-5-hydroxy-6-methoxy-1,4-benzoquinone  (intracellular)
   Genes: AZKH_1531 or AZKH_3564

14. R05614, EC 2.1.1.64
   H(+) + S-adenosyl-L-homocysteine + Ubiquinone-8 <-> S-adenosyl-L-methionine + 5-hydroxy-6-methoxy-3-methyl-2-octaprenyl-1,4-benzoquinone  (intracellular)
   Genes: AZKH_1531 or AZKH_3564

15. R06859, EC 2.1.1.163
   H(+) + Phylloquinone + S-adenosyl-L-homocysteine <-> S-adenosyl-L-methionine + demethylphylloquinone  (intracellular)
   Genes: AZKH_0121

16. R06858, EC 2.5.1.-
   1,4-dihydroxy-2-naphthoate + Phytyl diphosphate <-> diphosphate(3-) + CO(2) + demethylphylloquinone  (intracellular)
   Genes: AZKH_0571

17. all-trans-polyprenyl diphosphate:1,4-dihydroxy-2-naphthoate polyprenyltransferase, EC 2.5.1.74
   1,4-dihydroxy-2-naphthoate + all-trans-Octaprenyl diphosphate <-> diphosphate(3-) + CO(2) + 2-Demethylmenaquinone  (intracellular)
   Genes: AZKH_0571

18. S-adenosyl-L-methione:demethylmenaquinone methyltransferase, EC 2.1.1.163
   H(+) + S-adenosyl-L-homocysteine + Menaquinone <-> S-adenosyl-L-methionine + 2-Demethylmenaquinone  (intracellular)
   Genes: AZKH_0121

19. methyltransferase, EC 2.1.1.163, 2.1.1.201
   H(+) + S-adenosyl-L-homocysteine + 2-Octaprenyl-3-methyl-6-methoxy-1,4-benzoquinone <-> S-adenosyl-L-methionine + 6-methoxy-2-octaprenyl-1,4-benzoquinone  (intracellular)
   Genes: AZKH_0121

20. R04989, EC 1.14.13.-
   2-methoxy-6-(all-trans-octaprenyl)phenol + dioxygen + NADPH <-> 6-methoxy-2-octaprenyl-1,4-benzoquinone + H2O + NADP(+)  (intracellular)
   Genes: AZKH_0923

21. R04984, EC 1.14.13.-
   H(+) + H2O + NADP(+) + 2-Hexaprenyl-3-methyl-5-hydroxy-6-methoxy-1,4-benzoquinone <-> H(+) + dioxygen + NADPH + 2-Hexaprenyl-3-methyl-6-methoxy-1,4-benzoquinone  (intracellular)
   Genes: AZKH_1054

22. Polyisopentenylpyrolinate:4-hydroxybenzoate nonaprenyltransferase, EC 2.5.1.-, 2.5.1.39
   H(+) + diphosphate(3-) + 4-Hydroxy-3-polyprenylbenzoate <-> 4-hydroxybenzoate + all-trans-Polyprenyl diphosphate  (intracellular)
   Genes: AZKH_4236

23. chorismate pyruvate-lyase (4-hydroxybenzoate-forming), EC 4.1.3.40
   4-hydroxybenzoate + pyruvate <-> chorismate(2-)  (intracellular)
   Genes: AZKH_4237

24. 4-Hydroxybenzoyl-CoA hydrolase, EC 3.1.2.23
   H2O + 4-hydroxybenzoyl-CoA(4-) <-> H(+) + CoA + 4-hydroxybenzoate  (intracellular)
   Genes: AZKH_1859 or AZKH_4507

25. all-trans-octaprenyl-diphosphate:4-hydroxybenzoate 3-octaprenyltransferase, EC 2.5.1.-, 2.5.1.39
   4-hydroxybenzoate + all-trans-Octaprenyl diphosphate <-> diphosphate(3-) + 4-hydroxy-3-octaprenylbenzoate  (intracellular)
   Genes: AZKH_4236

26. NADH:menaquinone oxidoreductase, EC 1.6.5.2
   H(+) + NADH(2-) + Menaquinone <-> NAD(+) + Menaquinol  (intracellular)
   Genes: AZKH_1989

27. NADH:phylloquinone oxidoreductase, EC 1.6.5.2
   H(+) + NADH(2-) + Phylloquinone <-> phyllohydroquinone + NAD(+)  (intracellular)
   Genes: AZKH_1989

Subsystem: Ubiquinone and other terpenoid-quinone biosynthesis